Integrated stress response (ISR) signaling pathway - Campylobacter lari NCTC 11845
KEGG pathway cln04156
Organism: Campylobacter lari NCTC 11845 (Prokaryotes > Bacteria > Campylobacterota > Campylobacter)
Genes are placed on KEGG's reference pathway by orthology. The organism may not use every step.
Class: Cellular Processes > Cell growth and death

Genes
htpG (UPTC3659_0810): chaperone protein HtpG [K04079]
UPTC3659_0154: tRNA-Met [K14230]
UPTC3659_0700: tRNA-Met [K14230]
UPTC3659_0701: tRNA-Met [K14230]
dnaK (UPTC3659_1147): DnaK system heat shock chaperone [K04043]
groEL (UPTC3659_1246): 60 kD chaperonin (cpn60) [K04077; EC 5.6.1.7]
